One subsystem of Path2Models BMID000000141574, a genome-scale metabolic model of Bacillus megaterium (strain DSM 319): 1 reaction and 2 genes.
The model assigns no subsystems; reactions are grouped by the KEGG pathway of their KEGG reaction, so a group may be only a fragment of its pathway. Arrows are two-way because the pipeline did not curate directions.

- H(+) + GDP-alpha-D-mannose + Dolichyl phosphate <-> Dolichyl phosphate D-mannose + GDP(2-) in the intracellular. GDPmannose:dolichyl-phosphate O-beta-D-mannosyltransferase (EC 2.4.1.83), encoded by BMD_2071 or BMD_4081.

Genes: BMD_2071, BMD_4081

Subsystem: N-Glycan biosynthesis